Starch and sucrose metabolism in an organism or community that the file does not name
Subsystem of Co-Culture Model (esig626/Metabolic_Networks), a genome-scale metabolic model of an organism or community that the file does not name. It holds 7 reactions.
The model file names no subsystems; reactions are grouped by the subsystem or pathway that their identifiers have in BiGG, VMH, KEGG or MetaCyc, so a group may be only a fragment of its pathway.

1. UDP-glucose glucophosphohydrolase (UDPGP), EC 3.6.1.45, 3.6.1.8, 3.6.1.9
   H2O + UDPglucose <=> D-Glucose 1-phosphate + 2 H+ + UMP C9H11N2O9P  (cytoplasm)

2. Glycogen phosphorylase (glygn2 -> dxtrn) (GLPASE1)
   Glycogen, structure 2 (glycogenin-1,6-{7[1,4-Glc], 4[1,4-Glc]}) + 3 Phosphate <=> Phosphorylase-limit dextrin (glycogenin-1,6{4[1,4-Glc], 4[1,4-Glc]}) + 3 D-Glucose 1-phosphate  (cytoplasm)

3. Glycogen debranching enzyme (GLDBRAN)
   Phosphorylase-limit dextrin (glycogenin-1,6{4[1,4-Glc], 4[1,4-Glc]}) + H2O <=> D-Glucose + Glycogen, structure 3 (glycogenin-7[1,4-Glc])  (cytoplasm)

4. Glycogen phosphorylase (amyls -> glc-D) (GLPASE2)
   Glycogen, structure 3 (glycogenin-7[1,4-Glc]) + 7 H2O <=> Tyr-194 of apo-glycogenin protein (primer for glycogen synthesis) + 7 D-Glucose  (cytoplasm)

5. Glycogenin self-glucosylation (GGNG)
   Tyr-194 of apo-glycogenin protein (primer for glycogen synthesis) + 8 UDPglucose <=> Primed glycogenin (glycogenin-8[1,4-Glc]) + 8 H+ + 8 UDP C9H11N2O12P2  (cytoplasm)

6. Glycogen synthase (ggn -> glygn1) (GLGNS1)
   Primed glycogenin (glycogenin-8[1,4-Glc]) + 3 UDPglucose <=> Glycogen, structure 1 (glycogenin-11[1,4-Glc]) + 3 H+ + 3 UDP C9H11N2O12P2  (cytoplasm)

7. 1,4-alpha-glucan branching enzyme (glygn1 -> glygn2) (GLBRAN)
   Glycogen, structure 1 (glycogenin-11[1,4-Glc]) <=> Glycogen, structure 2 (glycogenin-1,6-{7[1,4-Glc], 4[1,4-Glc]})  (cytoplasm)